Glycolysis / Gluconeogenesis in Nitrosomonas sp. AL212
Subsystem of KBase model GCF_000175095.2, a genome-scale metabolic model of Nitrosomonas sp. AL212. It holds 18 reactions and 20 genes.
The model file names no subsystems; reactions are grouped by the subsystem or pathway that their identifiers have in BiGG, VMH, KEGG or MetaCyc, so a group may be only a fragment of its pathway.

reaction | equation | compartment | EC | gene rule | PMID
ATP:pyruvate 2-O-phosphotransferase | ATP + Pyruvate ⇌ ADP + Phosphoenolpyruvate + H+ | cytosol | 2.7.1.40 | NAL212_RS00110 | -
2-phospho-D-glycerate hydro-lyase (phosphoenolpyruvate-forming) | 2-Phospho-D-glycerate ⇌ H2O + Phosphoenolpyruvate | cytosol | 4.2.1.11 | NAL212_RS08395 | -
D-Glyceraldehyde-3-phosphate:NAD+ oxidoreductase(phosphorylating) | NAD + Phosphate + Glyceraldehyde3-phosphate ⇌ NADH + H+ + 1,3-Bisphospho-D-glycerate | cytosol | 1.2.1.12, 1.2.1.59 | NAL212_RS00120 | -
ATP:3-phospho-D-glycerate 1-phosphotransferase | ATP + 3-Phosphoglycerate ⇌ ADP + 1,3-Bisphospho-D-glycerate | cytosol | 2.7.2.3 | NAL212_RS00115 | -
D-glyceraldehyde-3-phosphate aldose-ketose-isomerase | Glyceraldehyde3-phosphate ⇌ Glycerone-phosphate | cytosol | 5.3.1.1 | NAL212_RS12745 | -
glycogen synthase (ADPGlc) | ADPglucose + glycogen(n-1) ⇌ ADP + Glycogen | cytosol | 2.4.1.21 | NAL212_RS12855 | -
2-Phospho-D-glycerate 2,3-phosphomutase | 2-Phospho-D-glycerate ⇌ 3-Phosphoglycerate | cytosol | 5.4.2.1, 5.4.2.11, 5.4.2.12 | NAL212_RS12790 and NAL212_RS13445 | -
Ethanol:NAD+ oxidoreductase | NAD + Ethanol ⇌ NADH + H+ + Acetaldehyde | cytosol | 1.1.1.1, 1.1.1.71 | NAL212_RS05405 and NAL212_RS10790 | -
Acetaldehyde:NAD+ oxidoreductase | H2O + NAD + Acetaldehyde → NADH + Acetate + 2 H+ | cytosol | 1.2.1.3, 1.2.1.5 | NAL212_RS12515 | -
Acetate:CoA ligase (AMP-forming) | ATP + CoA + Acetate ⇌ PPi + AMP + Acetyl-CoA + H+ | cytosol | 6.2.1.1 | NAL212_RS03575 | -
acetyl-CoA:enzyme N6-(dihydrolipoyl)lysine S-acetyltransferase | Acetyl-CoA + Dihydrolipoamide ⇌ CoA + S-Acetyldihydrolipoamide | cytosol | 2.3.1.12 | NAL212_RS07050 | -
2-(alpha-Hydroxyethyl)thiamine diphosphate:lipoamide | Lipoamide + 2-Hydroxyethyl-ThPP ⇌ TPP + S-Acetyldihydrolipoamide | cytosol | 1.2.4.1 | NAL212_RS07045 | -
pyruvate:thiamin diphosphate acetaldehydetransferase (decarboxylating) | Pyruvate + TPP + H+ → CO2 + 2-Hydroxyethyl-ThPP | cytosol | 1.2.4.1, 2.2.1.6, 4.1.1.1 | (NAL212_RS10020 and NAL212_RS10015) or NAL212_RS07045 | -
alpha-D-Glucose 1-phosphate 1,6-phosphomutase | Glucose-1-phosphate ⇌ D-glucose-6-phosphate | cytosol | 5.4.2.2, 5.4.2.5 | NAL212_RS03435 | -
alpha-D-Glucose 6-phosphate ketol-isomerase | D-glucose-6-phosphate ⇌ beta-D-Glucose 6-phosphate | cytosol | 5.1.3.15, 5.3.1.9 | NAL212_RS12860 | -
beta-D-Glucose 6-phosphate ketol-isomerase | beta-D-Glucose 6-phosphate ⇌ D-fructose-6-phosphate | cytosol | 5.3.1.9 | NAL212_RS12860 | -
ATP:beta-D-glucose 6-phosphotransferase | ATP + beta-D-Glucose ⇌ ADP + H+ + beta-D-Glucose 6-phosphate | cytosol | 2.7.1.1, 2.7.1.2 | NAL212_RS05850 | -
D-glucose 1-epimerase | D-Glucose ⇌ beta-D-Glucose | cytosol | 5.1.3.3 | NAL212_RS10850 | -